One subsystem of halo_metacycmodel_50 (Halo-GEM), a genome-scale metabolic model of an organism that the file does not name: 6 reactions and 10 genes.

reaction | equation | compartment | EC | gene rule | PMID
arginosuccinate synthetase;argininosuccinate synthase | ATP + L-aspartate + L-citrulline → AMP + L-arginino-succinate + diphosphate + H+ | system | 6.3.4.5 | g0072 | -
argininosuccinate lyase;argininosuccinase | L-arginino-succinate ⇌ L-arginine + fumarate | system | 4.3.2.1 | g1809 | -
acetylornithine aminotransferase;acetylornithine transaminase;N-acetylornithine aminotransferase | 2-oxoglutarate + N-acetyl-L-ornithine ⇌ N-acetyl-L-glutamate 5-semialdehyde + L-glutamate | system | 2.6.1.11 | g0851 or g1461 or g1605 | -
acetylglutamate synthase;N-acetylglutamate synthase;L-glutamate N-acetyltransferase | acetyl-CoA + L-glutamate ⇌ N-acetyl-L-glutamate + coenzyme A + H+ | system | 2.3.1.1 | g2730 | -
acetylglutamate kinase | N-acetyl-L-glutamate + ATP ⇌ ADP + N-acetylglutamyl-phosphate | system | 2.7.2.8 | g2439 | -
carbamoyl phosphate synthase;carbamoyl-phosphate synthetase;carbamoyl phosphate synthetase;glutamine-dependent carbamoyl-phosphate synthase;carbamoyl-phosphate synthase (glutamine-hydrolysing) | 2 ATP + L-glutamine + hydrogencarbonate + H2O → 2 ADP + carbamoyl phosphate + L-glutamate + 2 H+ + phosphate | system | 6.3.5.5 | g1968 or g2282 or g2283 | -

Genes: g0072, g1809, g0851, g1461, g1605, g2439, g1968, g2282, g2283, g2730

Subsystem: L-arginine biosynthesis III (via N-acetyl-L-citrulline)